NP_bin_29_pep (JianfengLiu1/Biohydrogen_GEMs_iMeta): Murein Recycling
Organism: an organism or community that the file does not name
16 reactions and 7 genes.
The model file names no subsystems; reactions are grouped by the subsystem or pathway that their identifiers have in BiGG, VMH, KEGG or MetaCyc, so a group may be only a fragment of its pathway.

1. D alanine D alanine dipeptidase (ALAALAD_1), EC 3.4.13.22
   D-Alanyl-D-alanine + H2O -> 2 D-Alanine  (periplasm)
   Genes: NP_bin_29_GM001548

2. Murein D,D-endopeptidase (murein4px4px4p) (periplasm) (MDDEP4pp)
   H2O + Three disacharide linked murein units (tetrapeptide crosslinked tetrapeptide (A2pm->D-ala) & tetrapeptide corsslinked tetrapeptide (A2pm->D-ala)) (middle of chain) -> Three disacharide linked murein units (tetrapeptide crosslinked tetrapeptide (A2pm->D-ala), one uncrosslinked tetrapaptide) (middle of chain)  (periplasm)

3. Murein lytic transglycosylase (murein4px4p4p) (periplasm) (MLTGY4pp)
   Three disacharide linked murein units (tetrapeptide crosslinked tetrapeptide (A2pm->D-ala), one uncrosslinked tetrapaptide) (middle of chain) -> N-Acetyl-D-glucosamine(anhydrous)N-Acetylmuramyl-tetrapeptide + Two disacharide linked murein units, tetrapeptide corsslinked tetrapeptide (A2pm->D-ala) (middle of chain)  (periplasm)

4. N-Acetyl-D-glucosamine(anhydrous)N-Acetylmuramyl-tetrapeptide amidase (periplasm) (AGM4PApp)
   N-Acetyl-D-glucosamine(anhydrous)N-Acetylmuramyl-tetrapeptide + H2O -> L-alanine-D-glutamate-meso-2,6-diaminoheptanedioate-D-alanine + N-Acetyl-D-glucosamine(anhydrous)N-Acetylmuramic acid  (periplasm)
   Genes: NP_bin_29_GM000429

5. Murein D,D-endopeptidase (murein4px4p) (periplasm) (MDDEP1pp)
   H2O + Two disacharide linked murein units, tetrapeptide corsslinked tetrapeptide (A2pm->D-ala) (middle of chain) -> Two linked disacharide tetrapeptide murein units (uncrosslinked, middle of chain)  (periplasm)

6. Murein lytic transglycosylase (murein4p4p) (periplasm) (MLTGY1pp)
   Two linked disacharide tetrapeptide murein units (uncrosslinked, middle of chain) -> 2 N-Acetyl-D-glucosamine(anhydrous)N-Acetylmuramyl-tetrapeptide  (periplasm)

7. Murein L,D-endopeptidase (murein5px3p) (periplasm) (MLDEP2pp)
   H2O + Two disacharide linked murein units, pentapeptide corsslinked tripeptide (A2pm->A2pm) (middle of chain) -> Two linked disacharide pentapeptide and tripeptide murein units (uncrosslinked, middle of chain)  (periplasm)
   Genes: NP_bin_29_GM001054 or NP_bin_29_GM001055

8. Murein lytic transglycosylase (murein4p3p) (periplasm) (MLTGY2pp)
   Two linked disacharide tetrapeptide and tripeptide murein units (uncrosslinked, middle of chain) -> N-Acetyl-D-glucosamine(anhydrous)N-Acetylmuramyl-tripeptide + N-Acetyl-D-glucosamine(anhydrous)N-Acetylmuramyl-tetrapeptide  (periplasm)

9. N-Acetyl-D-glucosamine(anhydrous)N-Acetylmuramyl-tripeptide amidase (periplasm) (AGM3PApp)
   N-Acetyl-D-glucosamine(anhydrous)N-Acetylmuramyl-tripeptide + H2O -> L-alanine-D-glutamate-meso-2,6-diaminoheptanedioate + N-Acetyl-D-glucosamine(anhydrous)N-Acetylmuramic acid  (periplasm)
   Genes: NP_bin_29_GM000429

10. Tripeptide (LalaDgluMdap) transport via ABC system (periplasm) (3PEPTabcpp)
   L-alanine-D-glutamate-meso-2,6-diaminoheptanedioate [periplasm] + ATP [cytosol] + H2O [cytosol] -> L-alanine-D-glutamate-meso-2,6-diaminoheptanedioate [cytosol] + ADP [cytosol] + H+ [cytosol] + Phosphate [cytosol]
   Genes: NP_bin_29_GM000046 or (NP_bin_29_GM000046 and NP_bin_29_GM000717)

11. UDP-N-acetylmuramate:L-alanyl-gamma-D-glutamyl-meso-diaminopimelate ligase (UM3PL)
   L-alanine-D-glutamate-meso-2,6-diaminoheptanedioate + ATP + UDP-N-acetylmuramate -> ADP + H+ + Phosphate + UDP-N-acetylmuramoyl-L-alanyl-D-gamma-glutamyl-meso-2,6-diaminopimelate  (cytosol)

12. GlcNAc-anhMurNAc tripeptide transport in via proton symport (periplasm) (AGM3Pt2pp)
   N-Acetyl-D-glucosamine(anhydrous)N-Acetylmuramyl-tripeptide [periplasm] + H+ [periplasm] -> N-Acetyl-D-glucosamine(anhydrous)N-Acetylmuramyl-tripeptide [cytosol] + H+ [cytosol]

13. N-Acetyl-D-glucosamine(anhydrous)N-Acetylmuramyl-tripeptide beta -1,4-N-acetylglucosaminidase (AGM3PH)
   N-Acetyl-D-glucosamine(anhydrous)N-Acetylmuramyl-tripeptide + H2O -> N-Acetyl-D-glucosamine + 1,6-anhydrous-N-Acetylmuramyl-tripeptide  (cytosol)

14. N-acetylglucosamine kinase (ACGAMK), EC 2.7.1.59
   N-Acetyl-D-glucosamine + ATP -> N-Acetyl-D-glucosamine 6-phosphate + ADP + H+  (cytosol)

15. Anhydrous-N-Acetylmuramyl-tripeptide amidase (AM3PA)
   1,6-anhydrous-N-Acetylmuramyl-tripeptide + H2O -> L-alanine-D-glutamate-meso-2,6-diaminoheptanedioate + 1,6-anhydrous-N-Acetylmuramate  (cytosol)
   Genes: NP_bin_29_GM000429

16. 1,6-anhydrous-N-Acetylmuramate kinase (ANHMK)
   1,6-anhydrous-N-Acetylmuramate + ATP + H2O -> N-acetylmuramate 6-phosphate + ADP + H+  (cytosol)
   Genes: NP_bin_29_GM000141